Alternate Carbon Metabolism in an organism or community that the file does not name
Subsystem of minimal_trustworthy_baseline_v2_T0 (nk17111025-hub/ATCC23270-GEM), a genome-scale metabolic model of an organism or community that the file does not name. It holds 10 reactions.
The model file names no subsystems; reactions are grouped by the subsystem or pathway that their identifiers have in BiGG, VMH, KEGG or MetaCyc, so a group may be only a fragment of its pathway.

reaction | equation | compartment | EC | gene rule | PMID
A5PISO: Arabinose-5-phosphate isomerase | D-Ribulose_5-phosphate ⇌ D-Arabinose_5-phosphate | cytoplasm | 5.3.1.13 | - | -
GLYK: glycerol kinase | ATP + Glycerol ⇌ H+ + ADP + sn-Glycerol_3-phosphate | cytoplasm | 2.7.1.30 | - | -
PGLYCP: Phosphoglycolate phosphatase | H2O + 2-Phosphoglycolate → Orthophosphate + Glycolate | cytoplasm | 3.1.3.18 | - | -
G3PD2: glycerol-3-phosphate dehydrogenase (NADP) | H+ + NADPH + Glycerone_phosphate → NADP + sn-Glycerol_3-phosphate | cytoplasm | 1.1.1.94 | - | -
AMALT1: Amylomaltase (maltotriose) | Maltotriose + beta-Maltose ⇌ beta-D-Glucose + Maltotetraose | cytoplasm | 2.4.1.25 | - | -
MAN6PI: mannose-6-phosphate isomerase | beta-D-Fructose_6-phosphate ⇌ D-Mannose_6-phosphate | cytoplasm | 5.3.1.8 | - | -
PMANM: phosphomannomutase | D-Mannose_6-phosphate ⇌ D-Mannose_1-phosphate | cytoplasm | 5.4.2.8 | - | -
PGMT: phosphoglucomutase | beta-D-Glucose_1-phosphate ⇌ beta-D-Glucose_6-phosphate | cytoplasm | 5.4.2.2, 5.4.2.5, 5.4.2.8 | - | -
MMM: Methylmalonyl-CoA mutase | Methylmalonyl-CoA ⇌ Succinyl-CoA | cytoplasm | - | - | -
MMCD: Methylmalonyl-CoA decarboxylase | H+ + Methylmalonyl-CoA → CO2 + Propionyl-CoA | cytoplasm | 4.1.1.41, 4.1.1.9 | - | -